Pyrimidine metabolism in Xanthomonas oryzae pv. oryzicola BLS256
Subsystem of Path2Models BMID000000142697, a genome-scale metabolic model of Xanthomonas oryzae pv. oryzicola BLS256. It holds 47 reactions and 40 genes.
The model assigns no subsystems; reactions are grouped by the KEGG pathway of their KEGG reaction, so a group may be only a fragment of its pathway. Arrows are two-way because the pipeline did not curate directions.

reaction | equation | compartment | EC | gene rule | PMID
ATP:UMP phosphotransferase | UDP + ADP <-> ATP + UMP(2-) | intracellular | 2.7.4.14, 2.7.4.22, 2.7.4.25, 2.7.4.4 | XOC_3072 or XOC_2694 | -
UMP:diphosphate phospho-alpha-D-ribosyltransferase | uracil + 5-phosphoribosyl diphosphate <-> diphosphate(3-) + UMP(2-) | intracellular | 2.4.2.9 | XOC_1945 | -
Orotidine-5'-phosphate:diphosphate phospho-alpha-D-ribosyl-transferase | orotate + 5-phosphoribosyl diphosphate <-> diphosphate(3-) + orotidine 5'-phosphate(3-) | intracellular | 2.4.2.10 | XOC_4220 | -
orotidine-5'-phosphate carboxy-lyase (UMP-forming) | H(+) + orotidine 5'-phosphate(3-) <-> CO(2) + UMP(2-) | intracellular | 4.1.1.23 | XOC_4643 | -
Uridine 5'-monophosphate phosphohydrolase | H2O + UMP(2-) <-> uridine + phosphate | intracellular | 3.1.3.1, 3.1.3.2, 3.1.3.25, 3.1.3.31, 3.1.3.5, 3.1.4.16 | XOC_0425 or XOC_1825 or XOC_2788 | -
UDP-glucose glucophosphohydrolase | H2O + UDP-D-glucose(2-) <-> 2 H(+) + UMP(2-) + alpha-D-glucose 1-phosphate(2-) | intracellular | 3.6.1.45, 3.6.1.8, 3.6.1.9 | XOC_3250 | -
Uridine triphosphate pyrophosphohydrolase | H(+) + diphosphate(3-) + UMP(2-) <-> UTP (3-) + H2O | intracellular | 3.1.3.31, 3.1.4.1, 3.6.1.19, 3.6.1.23, 3.6.1.8, 3.6.1.9 | XOC_3250 or XOC_3656 | -
UTP:RNA uridylyltransferase | diphosphate(3-) + A 3'-phosphopolynucleotide <-> UTP (3-) + A 3'-phosphopolynucleotide | intracellular | 2.7.7.48, 2.7.7.52, 2.7.7.6 | XOC_1021 or XOC_1022 or XOC_1055 or XOC_3651 | -
polyribonucleotide:phosphate uridylyltransferase | UDP + A 3'-phosphopolynucleotide <-> A 3'-phosphopolynucleotide + phosphate | intracellular | 2.7.7.8 | XOC_2915 | -
CTP:RNA cytidylyltransferase (DNA-directed) | A 3'-phosphopolynucleotide + CTP(3-) <-> diphosphate(3-) + A 3'-phosphopolynucleotide | intracellular | 2.7.7.48, 2.7.7.6 | XOC_1021 or XOC_1022 or XOC_1055 or XOC_3651 | -
polyribonucleotide:phosphate cytidylyltransferase | CDP + A 3'-phosphopolynucleotide <-> A 3'-phosphopolynucleotide + phosphate | intracellular | 2.7.7.8 | XOC_2915 | -
Deoxycytidine triphosphate:DNA deoxynucleotidyltransferase (DNA-directed) | diphosphate(3-) + DNA <-> dCTP(3-) + DNA | intracellular | 2.7.7.7 | XOC_0003 or XOC_0405 or XOC_1145 or XOC_1159 or XOC_1180 or XOC_1668 or XOC_3085 or XOC_3819 | -
ATP:dCDP phosphotransferase | H(+) + ATP + dCDP <-> dCTP(3-) + ADP | intracellular | 2.7.4.6 | XOC_2427 | -
dCTP aminohydrolase | H(+) + H2O + dCTP(3-) <-> NH4(+) + dUTP(3-) | intracellular | 3.5.4.13, 3.5.4.14 | XOC_2982 | -
dUTP nucleotidohydrolase | H2O + dUTP(3-) <-> H(+) + diphosphate(3-) + dUMP | intracellular | 3.6.1.19, 3.6.1.23 | XOC_4231 or XOC_3656 | -
ATP:dUMP phosphotransferase | dUDP + ADP <-> dUMP + ATP | intracellular | 2.7.4.14, 2.7.4.22, 2.7.4.25, 2.7.4.4, 2.7.4.9, 2.7.4.- | XOC_4308 | -
ATP:deoxyuridine 5'-phosphotransferase | H(+) + dUMP + ADP <-> ATP + 2'-deoxyuridine | intracellular | 2.7.1.21, 2.7.1.76 | XOC_4651 | -
5,10-Methylenetetrahydrofolate:dUMP C-methyltransferase | (6R)-5,10-methylenetetrahydrofolate + dUMP <-> dTMP + dihydrofolate(2-) | intracellular | 2.1.1.45 | XOC_0909 | -
ATP:dTMP phosphotransferase | dTDP + ADP <-> dTMP + ATP | intracellular | 2.7.4.12, 2.7.4.9 | XOC_4308 | -
Thymidylate 5'-phosphohydrolase | H2O + dTMP <-> thymidine + phosphate | intracellular | 3.1.3.35, 3.1.3.5 | XOC_0425 or XOC_1825 or XOC_2788 | -
ATP:thymidine 5'-phosphotransferase | H(+) + dTMP + ADP <-> ATP + thymidine | intracellular | 2.7.1.21 | XOC_4651 | -
deoxythymidine triphosphate:DNA deoxynucleotidyltransferase (DNA-directed) | diphosphate(3-) + DNA <-> dTTP(3-) + DNA | intracellular | 2.7.7.7 | XOC_0003 or XOC_0405 or XOC_1145 or XOC_1159 or XOC_1180 or XOC_1668 or XOC_3085 or XOC_3819 | -
ATP:dTDP phosphotransferase | H(+) + dTDP + ATP <-> dTTP(3-) + ADP | intracellular | 2.7.4.6 | XOC_2427 | -
CTP diphosphohydrolase (diphosphate-forming) | H2O + CTP(3-) <-> H(+) + diphosphate(3-) + CMP | intracellular | 3.6.1.-, 3.6.1.19, 3.6.1.8 | XOC_3250 | -
ATP:dUDP phosphotransferase | H(+) + ATP + dUDP <-> dUTP(3-) + ADP | intracellular | 2.7.4.6 | XOC_2427 | -
CTP aminohydrolase | H(+) + H2O + CTP(3-) <-> UTP (3-) + NH4(+) | intracellular | 3.5.4.13 | XOC_2982 | -
UTP:ammonia ligase (ADP-forming) | 2 H(+) + CTP(3-) + ADP + phosphate <-> UTP (3-) + NH4(+) + ATP | intracellular | 6.3.4.2 | XOC_2797 | -
Cytosine aminohydrolase | H(+) + H2O + cytosine <-> NH4(+) + uracil | intracellular | 3.5.4.1 | XOC_0700 | -
5-Methylcytosine aminohydrolase | H(+) + H2O + 5-methylcytosine <-> NH4(+) + thymine | intracellular | 3.5.4.1 | XOC_0700 | -
ATP:UDP phosphotransferase | H(+) + UDP + ATP <-> UTP (3-) + ADP | intracellular | 2.7.4.6 | XOC_2427 | -
UTP:L-glutamine amido-ligase (ADP-forming) | 2 H(+) + CTP(3-) + ADP + L-glutamate + phosphate <-> UTP (3-) + H2O + ATP + L-glutamine zwitterion | intracellular | 6.3.4.2 | XOC_2797 | -
hydrogen-carbonate:L-glutamine amido-ligase (ADP-forming, carbamate-phosphorylating) | H2O + 2 ATP + L-glutamine zwitterion + bicarbonate <-> 2 H(+) + carbamoyl phosphate(2-) + 2 ADP + L-glutamate + phosphate | intracellular | 6.3.5.5 | XOC_2251 or XOC_2253 | -
carbamoyl-phosphate:L-aspartate carbamoyltransferase | H(+) + N-carbamoyl-L-aspartate(2-) + phosphate <-> carbamoyl phosphate(2-) + L-aspartate(1-) | intracellular | 2.1.3.2 | XOC_1497 | -
(S)-dihydroorotate:fumarate oxidoreductase | orotate + succinate(2-) <-> (S)-dihydroorotate + fumarate(2-) | intracellular | 1.3.98.1 | XOC_2190 | -
(S)-dihydroorotate amidohydrolase | H2O + (S)-dihydroorotate <-> H(+) + N-carbamoyl-L-aspartate(2-) | intracellular | 3.5.2.3 | XOC_2761 | -
(S)-dihydroorotate:quinone oxidoreductase | orotate + a quinol <-> a quinone + (S)-dihydroorotate | intracellular | 1.3.5.2 | XOC_2190 | -
(S)-dihydroorotate:NAD+ oxidoreductase | H(+) + NADH(2-) + orotate <-> (S)-dihydroorotate + NAD(+) | intracellular | 1.3.1.14, 1.3.3.2, 1.3.99.11 | XOC_2190 | -
ATP:CDP phosphotransferase | H(+) + CDP + ATP <-> CTP(3-) + ADP | intracellular | 2.7.4.3, 2.7.4.6 | XOC_2427 | -
ATP:CMP phosphotransferase | CDP + ADP <-> ATP + CMP | intracellular | 2.7.4.14, 2.7.4.25, 2.7.4.3 | XOC_2694 | -
Cytidine-5'-monophosphate phosphohydrolase | H2O + CMP <-> cytidine + phosphate | intracellular | 3.1.3.1, 3.1.3.2, 3.1.3.5 | XOC_0425 or XOC_1825 or XOC_2788 | -
3-hydroxypropionate:NADP+ oxidoreductase | H(+) + 3-oxopropanoate + NADPH <-> NADP(+) + 3-hydroxypropanoate | intracellular | 1.1.1.-, 1.1.1.298 | XOC_4041 | -
NADPH:oxidized-thioredoxin oxidoreductase | H(+) + thioredoxin disulfide + NADPH <-> thioredoxin + NADP(+) | intracellular | 1.6.4.5, 1.8.1.9 | XOC_2411 | -
2'-Deoxyuridine 5'-diphosphate:oxidized-thioredoxin 2'-oxidoreductase | thioredoxin + UDP <-> thioredoxin disulfide + H2O + dUDP | intracellular | 1.17.4.1 | XOC_0454 or XOC_0455 | -
2'-Deoxycytidine diphosphate:oxidized-thioredoxin 2'-oxidoreductase | thioredoxin + CDP <-> thioredoxin disulfide + H2O + dCDP | intracellular | 1.17.4.1 | XOC_0454 or XOC_0455 | -
ATP:dCMP phosphotransferase | dCDP + ADP <-> dCMP(2-) + ATP | intracellular | 2.7.4.14, 2.7.4.25, 2.7.4.- | XOC_2694 | -
2'-Deoxycytidine 5'-monophosphate phosphohydrolase | H2O + dCMP(2-) <-> 2'-deoxycytidine + phosphate | intracellular | 3.1.3.-, 3.1.3.5 | XOC_0425 or XOC_1825 or XOC_2788 | -
dCDP nucleotidohydrolase | H2O + dCDP <-> H(+) + dCMP(2-) + phosphate | intracellular | 3.6.1.12, 3.6.1.15, 3.6.1.19, 3.6.1.6, 3.6.1.9 | XOC_2694 | -

Genes: XOC_0454, XOC_0455, XOC_3072, XOC_2694, XOC_2251, XOC_2253, XOC_1497, XOC_2761, XOC_2190, XOC_4220, XOC_2915, XOC_1021, XOC_1022, XOC_1055, XOC_3651, XOC_2427, XOC_2982, XOC_2797, XOC_1945, XOC_0425, XOC_1825, XOC_2788, XOC_0700, XOC_2411, XOC_0003, XOC_0405, XOC_1145, XOC_1159, XOC_1180, XOC_1668, XOC_3085, XOC_3819, XOC_4231, XOC_3656, XOC_4308, XOC_4651, XOC_0909, XOC_4643, XOC_3250, XOC_4041